De Novo Triacylglycerol Biosynthesis TG(15:0/20:5(5Z,8Z,11Z,14Z,17Z)/22:1(13Z)) (SMP0065069, PW066079)

Organism: Mus musculus
Category: Metabolic

Description:
A triglyceride (TG, triacylglycerol, TAG, or triacylglyceride) is an ester derived from glycerol and three fatty acids. Triglycerides are the main constituents of body fat in humans and other animals, as well as vegetable fat. They are also present in the blood to enable the bidirectional transference of adipose fat and blood glucose from the liver, and are a major component of human skin oils (Wikipedia). De novo biosynthesis of triglycerides is also known as the phosphatidic acid pathway, and it is mainly associated with the liver and adipose tissue. All membrane-localized enzymes are coloured dark green in the image. First, dihydroxyacetone phosphate (or glycerone phosphate) from glycolysis is used by the cytosolic enzyme glycerol-3-phosphate dehydrogenase [NAD(+)] to synthesize sn-glycerol 3-phosphate. Second, the mitochondrial outer membrane enzyme glycerol-3-phosphate acyltransferase esterifies an acyl-group to the sn-1 position of sn-glycerol 3-phosphate to form 1-acyl-sn-glycerol 3-phosphate (lysophosphatidic acid or LPA). The next three steps are localized to the endoplasmic reticulum membrane. The enzyme 1-acyl-sn-glycerol-3-phosphate acyltransferase converts LPA into phosphatidic acid (1,2-diacyl-sn-glycerol 3-phosphate) by esterifying an acyl-group to the sn-2 position of the glycerol backbone. Next, magnesium-dependent phosphatidate phosphatase catalyzes the conversion of phosphatidic acid into diacylglycerol. Last, the enzyme diacylglycerol O-acyltransferase synthesizes triacylglycerol from diacylglycerol and a fatty acyl-CoA.

Reactions and transport:
1. NADH + Dihydroxyacetone phosphate + Hydrogen Ion => NAD + Glycerol 3-phosphate; catalysed by Glycerol-3-phosphate dehydrogenase [NAD(+)], cytoplasmic (Gpd1)
2. Pentadecanoyl-CoA + Glycerol 3-phosphate => Coenzyme A + LPA(15:0/0:0); catalysed by Glycerol-3-phosphate acyltransferase 1, mitochondrial (Gpam)
3. Transport: LPA(15:0/0:0) [Mitochondrial Outer Membrane] => LPA(15:0/0:0) [Endoplasmic Reticulum Membrane]
4. Eicosapentaenoyl-CoA + LPA(15:0/0:0) => Coenzyme A + PA(15:0/20:5(5Z,8Z,11Z,14Z,17Z)); catalysed by 1-acyl-sn-glycerol-3-phosphate acyltransferase beta (Agpat2)
5. Water + PA(15:0/20:5(5Z,8Z,11Z,14Z,17Z)) => DG(15:0/20:5(5Z,8Z,11Z,14Z,17Z)/0:0) + Phosphate; catalysed by Phosphatidate phosphatase LPIN1 (Lpin1)
6. DG(15:0/20:5(5Z,8Z,11Z,14Z,17Z)/0:0) + Erucoyl-CoA => Coenzyme A + TG(15:0/20:5(5Z,8Z,11Z,14Z,17Z)/22:1(13Z)); catalysed by Diacylglycerol O-acyltransferase 1 (Dgat1)

Linked pathways:
Glycolysis via Dihydroxyacetone phosphate

Proteins:
Diacylglycerol O-acyltransferase 1 (Dgat1, Q9Z2A7); Glycerol-3-phosphate acyltransferase 1, mitochondrial (Gpam, Q61586); Phosphatidate phosphatase LPIN1 (Lpin1, Q91ZP3); 1-acyl-sn-glycerol-3-phosphate acyltransferase beta (Agpat2, Q8K3K7); Glycerol-3-phosphate dehydrogenase [NAD(+)], cytoplasmic (Gpd1, P13707)

Metabolites:
Coenzyme A; DG(15:0/20:5(5Z,8Z,11Z,14Z,17Z)/0:0); Dihydroxyacetone phosphate; Eicosapentaenoyl-CoA; Erucoyl-CoA; Glycerol 3-phosphate; Hydrogen Ion; LPA(15:0/0:0); NAD; NADH; PA(15:0/20:5(5Z,8Z,11Z,14Z,17Z)); Pentadecanoyl-CoA; Phosphate; TG(15:0/20:5(5Z,8Z,11Z,14Z,17Z)/22:1(13Z)); Water